Organism: Rattus norvegicus
Category: Metabolite Pathway / Metabolic
Propagated by homology from SMP0023134

Description
A triglyceride (TG, triacylglycerol, TAG, or triacylglyceride) is an ester derived from glycerol and three fatty acids. Triglycerides are the main constituents of body fat in humans and other animals, as well as vegetable fat. They are also present in the blood to enable the bidirectional transference of adipose fat and blood glucose from the liver, and are a major component of human skin oils. (Wikipedia) De novo biosynthesis of triglycerides is also known as the phosphatidic acid pathway, and it is mainly associated with the liver and adipose tissue. All membrane-localized enzymes are coloured dark green in the image. First, dihydroxyacetone phosphate (or glycerone phosphate) from glycolysis is used by the cytosolic enzyme glycerol-3-phosphate dehydrogenase [NAD(+)] to synthesize sn-glycerol 3-phosphate. Second, the mitochondrial outer membrane enzyme glycerol-3-phosphate acyltransferase esterifies an acyl-group to the sn-1 position of sn-glycerol 3-phosphate to form 1-acyl-sn-glycerol 3-phosphate (lysophosphatidic acid or LPA). The next three steps are localized to the endoplasmic reticulum membrane. The enzyme 1-acyl-sn-glycerol-3-phosphate acyltransferase converts LPA into phosphatidic acid (1,2-diacyl-sn-glycerol 3-phosphate) by esterifying an acyl-group to the sn-2 position of the glycerol backbone. Next, magnesium-dependent phosphatidate phosphatase catalyzes the conversion of phosphatidic acid into diacylglycerol. Last, the enzyme diacylglycerol O-acyltransferase synthesizes triacylglycerol from diacylglycerol and a fatty acyl-CoA.

Reactions among these elements
1. Dihydroxyacetone phosphate + NADH => Glycerol 3-phosphate + NAD; catalyst: Glycerol-3-phosphate dehydrogenase [NAD(+)], cytoplasmic
2. Meadoyl-CoA + Glycerol 3-phosphate => Coenzyme A + LysoPA(20:3(5Z,8Z,11Z)/0:0); catalyst: Glycerol-3-phosphate acyltransferase (Gpat2)
3. LysoPA(20:3(5Z,8Z,11Z)/0:0) + cis-Vaccenoyl-CoA => Coenzyme A + PA(20:3(5Z,8Z,11Z)/18:1(11Z)); catalyst: 1-Acyl-sn-glycerol-3-phosphate acyltransferase
4. PA(20:3(5Z,8Z,11Z)/18:1(11Z)) + Water => DG(20:3(5Z,8Z,11Z)/18:1(11Z)/0:0) + Phosphate; catalyst: Phosphatidate phosphatase
5. DG(20:3(5Z,8Z,11Z)/18:1(11Z)/0:0) + Arachidonyl-CoA => TG(20:3(5Z,8Z,11Z)/18:1(11Z)/20:4(5Z,8Z,11Z,14Z)) + Coenzyme A; catalyst: Diacylglycerol O-acyltransferase

Proteins
Glycerol-3-phosphate dehydrogenase [NAD(+)], cytoplasmic (Gpd1, Q5I0F4)

Metabolites
Arachidonyl-CoA; cis-Vaccenoyl-CoA; Coenzyme A; DG(20:3(5Z,8Z,11Z)/18:1(11Z)/0:0); Dihydroxyacetone phosphate; Glycerol 3-phosphate; Hydrogen Ion; LysoPA(20:3(5Z,8Z,11Z)/0:0); Meadoyl-CoA; NAD; NADH; PA(20:3(5Z,8Z,11Z)/18:1(11Z)); Phosphate; TG(20:3(5Z,8Z,11Z)/18:1(11Z)/20:4(5Z,8Z,11Z,14Z)); Water

References
PMID 15057822, PMID 22673903

Pathway: De Novo Triacylglycerol Biosynthesis TG(20:3(5Z,8Z,11Z)/18:1(11Z)/20:4(5Z,8Z,11Z,14Z)) (SMP0172024)